One subsystem of AGORA2 Escherichia coli FDA506, a genome-scale metabolic model of Escherichia coli FDA506, version 2.01: 20 reactions and 17 genes.

1. 1-deoxy-D-xylulose 5-phosphate synthase, EC 4.1.3.37
   Glyceraldehyde 3-phosphate + proton + Pyruvate => Carbon dioxide + 1-deoxy-D-xylulose 5-phosphate  (cytosol)
   Genes: 1005474.3.1003.peg

2. 1-deoxy-D-xylulose reductoisomerase, reversible, EC 1.1.1.267
   1-deoxy-D-xylulose 5-phosphate + proton + Nicotinamide adenine dinucleotide phosphate - reduced <=> 2-C-methyl-D-erythritol 4-phosphate + Nicotinamide adenine dinucleotide phosphate  (cytosol)
   Genes: BE93_RS21575 or WP_000811924.1

3. 2-C-methyl-D-erythritol 4-phosphate cytidylyltransferase, EC 2.7.7.60
   2-C-methyl-D-erythritol 4-phosphate + CTP + proton => 4-(cytidine 5-diphospho)-2-C-methyl-D-erythritol + Diphosphate  (cytosol)
   Genes: WP_000246158.1 or BE93_RS06540

4. 4-(cytidine 5-diphospho)-2-C-methyl-D-erythritol kinase, EC 2.7.1.148
   4-(cytidine 5-diphospho)-2-C-methyl-D-erythritol + ATP => 2-phospho-4-(cytidine 5-diphospho)-2-C-methyl-D-erythritol + ADP + proton  (cytosol)
   Genes: BE93_RS14775

5. 2-C-methyl-D-erythritol 2,4-cyclodiphosphate synthase, EC 4.6.1.12
   2-phospho-4-(cytidine 5-diphospho)-2-C-methyl-D-erythritol => 2-C-methyl-D-erythritol 2,4-cyclodiphosphate + CMP  (cytosol)
   Genes: WP_001219242.1 or BE93_RS06545

6. 2C-methyl-D-erythritol 2,4 cyclodiphosphate dehydratase, EC 1.17.7.1
   2-C-methyl-D-erythritol 2,4-cyclodiphosphate + Nicotinamide adenine dinucleotide - reduced => 1-hydroxy-2-methyl-2-(E)-butenyl 4-diphosphate + Water + Nicotinamide adenine dinucleotide  (cytosol)
   Genes: BE93_RS07560

7. 1-hydroxy-2-methyl-2-(E)-butenyl 4-diphosphate reductase (dmpp), EC 1.17.1.2
   1-hydroxy-2-methyl-2-(E)-butenyl 4-diphosphate + proton + Nicotinamide adenine dinucleotide - reduced => Dimethylallyl diphosphate + Water + Nicotinamide adenine dinucleotide  (cytosol)
   Genes: WP_001166395.1 or BE93_RS22260

8. Dimethylallyl-diphosphate:aspulvinone-E dimethylallyltransferase
   Aspulvinone E + 2 Dimethylallyl diphosphate <=> Aspulvinone H + 2 Diphosphate  (cytosol)
   Genes: BE93_RS24205

9. 4-hydroxy-3-methylbut-2-enyl diphosphate reductase (NADP), reversible, EC 1.17.1.2
   1-hydroxy-2-methyl-2-(E)-butenyl 4-diphosphate + proton + Nicotinamide adenine dinucleotide phosphate - reduced <=> Dimethylallyl diphosphate + Water + Nicotinamide adenine dinucleotide phosphate  (cytosol)
   Genes: BE93_RS22260 or WP_001166395.1

10. dimethylallyl-diphosphate:leachianone-G 2-dimethylallyltransferase
   Dimethylallyl diphosphate + Leachianone G <=> Diphosphate + Sophoraflavanone G  (cytosol)
   Genes: BE93_RS23545

11. dimethylallyl-diphosphate:naringenin 8-dimethylallyltransferase
   Dimethylallyl diphosphate + Naringenin <=> Flavaprenin + Diphosphate  (cytosol)
   Genes: BE93_RS00515

12. 1-hydroxy-2-methyl-2-(E)-butenyl 4-diphosphate reductase (ipdp), EC 1.17.1.2
   1-hydroxy-2-methyl-2-(E)-butenyl 4-diphosphate + proton + Nicotinamide adenine dinucleotide - reduced => Water + Isopentenyl diphosphate + Nicotinamide adenine dinucleotide  (cytosol)
   Genes: WP_001166395.1 or BE93_RS22260

13. geranylgeranyltranstransferase, EC 2.5.1.81
   2-trans,6-trans,10-trans-geranylgeranyl diphosphate(3-) + Isopentenyl diphosphate => all-trans-Pentaprenyl diphosphate + Diphosphate  (cytosol)
   Genes: BE93_RS04325 or WP_001047341.1

14. trans-pentaprenyltranstransferase, EC 2.5.1.90
   Isopentenyl diphosphate + all-trans-Pentaprenyl diphosphate => all-trans-Hexaprenyl diphosphate + Diphosphate  (cytosol)
   Genes: BE93_RS04325 or WP_001047341.1

15. trans-hexaprenyltranstransferase, EC 2.5.1.30
   all-trans-Hexaprenyl diphosphate + Isopentenyl diphosphate => all-trans-Heptaprenyl diphosphate + Diphosphate  (cytosol)
   Genes: WP_001047341.1 or BE93_RS04325

16. all-trans-Heptaprenyltransferase, EC 2.5.1.90
   all-trans-Heptaprenyl diphosphate + Isopentenyl diphosphate => all-trans-Octaprenyl diphosphate + Diphosphate  (cytosol)
   Genes: WP_001047341.1 or BE93_RS04325

17. prenyl transferase, EC 2.5.1.30
   Farnesyl diphosphate + 4 Isopentenyl diphosphate => all-trans-Heptaprenyl diphosphate + 4 Diphosphate  (cytosol)

18. isopentenyl-diphosphateNAD(P)+ oxidoreductase, EC 1.17.1.2
   1-hydroxy-2-methyl-2-(E)-butenyl 4-diphosphate + proton + Nicotinamide adenine dinucleotide phosphate - reduced => Water + Isopentenyl diphosphate + Nicotinamide adenine dinucleotide phosphate  (cytosol)
   Genes: WP_001166395.1 or BE93_RS22260

19. S-prenyl-L-cysteine:oxygen oxidoreductase
   Water + O2 + Prenyl-L-cysteine => L-cysteine + Hydrogen peroxide + Prenal  (cytosol)
   Genes: WP_001301936.1

20. solanesyl-diphosphate:4-hydroxybenzoate nonaprenyltransferase
   4-hydroxybenzoate + all-trans-Nonaprenyl diphosphate; solanesyl diphosphate <=> Nonaprenyl-4-hydroxybenzoate + Diphosphate  (cytosol)
   Genes: BE93_RS24205

Genes: BE93_RS14775, BE93_RS24205, WP_001166395.1, BE93_RS22260, BE93_RS21575, WP_000811924.1, 1005474.3.1003.peg, BE93_RS04325, WP_001047341.1, BE93_RS23545, BE93_RS07560, WP_001219242.1, BE93_RS06545, WP_000246158.1, BE93_RS06540, BE93_RS00515, WP_001301936.1

Subsystem: Terpenoid backbone biosynthesis